Sterol Biosynthesis in Lactobacillus vaginalis DSM 5837 ATCC 49540
Subsystem of EMBL GEMs Lactobacillus vaginalis DSM 5837 ATCC 49540, a genome-scale metabolic model of Lactobacillus vaginalis DSM 5837 ATCC 49540. It holds 6 reactions and 3 genes.
The model file names no subsystems; reactions are grouped by the subsystem or pathway that their identifiers have in BiGG, VMH, KEGG or MetaCyc, so a group may be only a fragment of its pathway.

reaction | equation | compartment | EC | gene rule | PMID
Mevalonate kinase  atp | ATP + R Mevalonate => ADP + H+ + R 5 Phosphomevalonate | cytosol | 2.7.1.36 | WP_003716958.1 | -
Phosphomevalonate kinase | ATP + R 5 Phosphomevalonate => ADP + R 5 Diphosphomevalonate | cytosol | 2.7.4.2 | N4627_RS04035 | -
Diphosphomevalonate decarboxylase | ATP + R 5 Diphosphomevalonate => ADP + CO2 + Isopentenyl diphosphate + Phosphate | cytosol | 4.1.1.33 | mvaD | -
Mevalonate kinase  ctp | CTP + R Mevalonate => CDP + H+ + R 5 Phosphomevalonate | cytosol | 2.7.1.36 | WP_003716958.1 | -
Mevalonate kinase  gtp | GTP + R Mevalonate => GDP + H+ + R 5 Phosphomevalonate | cytosol | 2.7.1.36 | WP_003716958.1 | -
Mevalonate kinase  utp | UTP + R Mevalonate => H+ + UDP + R 5 Phosphomevalonate | cytosol | 2.7.1.36 | WP_003716958.1 | -